P3_E8 (Mvgnu/glyclact): Cysteine Metabolism
Organism: an organism or community that the file does not name
16 reactions and 38 genes.
The model file names no subsystems; reactions are grouped by the subsystem or pathway that their identifiers have in BiGG, VMH, KEGG or MetaCyc, so a group may be only a fragment of its pathway.

reaction | equation | compartment | EC | gene rule | PMID
Alanyl aminopeptidase (cys-gly) | Cys Gly + H2O → L-Cysteine + Glycine | cytosol | 3.4.11.1, 3.4.11.2, 3.4.11.23, 3.4.13.-, 3.4.13.18 | PINHENFL_00876 or PINHENFL_01382 or PINHENFL_01486 or PINHENFL_02587 or PINHENFL_03286 or PINHENFL_03287 or PINHENFL_04242 or (PINHENFL_00086 and PINHENFL_02505) | -
Cysteine Desulfhydrase | L-Cysteine + H2O → Hydrogen sulfide + Ammonium + Pyruvate | cytosol | 4.4.1.1, 4.4.1.28, 4.4.1.8 | PINHENFL_00316 or PINHENFL_02472 or PINHENFL_03091 or PINHENFL_04120 or PINHENFL_04208 | -
Cysteine synthase | O-Acetyl-L-serine + Hydrogen sulfide → Acetate + L-Cysteine + H+ | cytosol | 2.5.1.47, 2.5.1.65 | PINHENFL_00250 or PINHENFL_02705 or PINHENFL_04837 or PINHENFL_04843 | -
Cysteine desulfurase | L-Cysteine ⇌ L-Alanine + Sulfur | cytosol | - | PINHENFL_03286 | -
Cysteine transaminase | 2-Oxoglutarate + L-Cysteine → L-Glutamate + Mercaptopyruvate | cytosol | 2.6.1.1, 2.6.1.3 | PINHENFL_00872 or PINHENFL_01608 | -
3-mercaptopyruvate sulfurtransferase | Hydrogen cyanide + Mercaptopyruvate → H+ + Pyruvate + Thiocyanate | cytosol | 2.8.1.2 | PINHENFL_03289 | -
D-cysteine desulfhydrase | D-Cysteine + H2O → Hydrogen sulfide + Ammonium + Pyruvate | cytosol | 4.4.1.15 | PINHENFL_03091 | -
Sulfate adenyltransferase | ATP + GTP + H2O + Sulfate → Adenosine 5'-phosphosulfate + GDP + Phosphate + Diphosphate | cytosol | 2.7.7.4 | PINHENFL_04519 and PINHENFL_04520 | -
Adenylyl-sulfate kinase | Adenosine 5'-phosphosulfate + ATP → ADP + H+ + 3'-Phosphoadenylyl sulfate | cytosol | 2.7.1.25 | PINHENFL_04521 | -
Phosphoadenylyl-sulfate reductase (thioredoxin) | 3'-Phosphoadenylyl sulfate + Reduced thioredoxin → 2 H+ + Adenosine 3',5'-bisphosphate + Sulfite + Oxidized thioredoxin | cytosol | 1.8.4.8 | PINHENFL_01214 or PINHENFL_02144 or PINHENFL_03188 or PINHENFL_03933 or (PINHENFL_02144 and PINHENFL_04515) or (PINHENFL_03188 and PINHENFL_04515) | -
3',5'-bisphosphate nucleotidase | H2O + Adenosine 3',5'-bisphosphate → AMP + Phosphate | cytosol | 3.1.3.7, 3.1.3.97 | PINHENFL_04671 | -
Sulfite reductase (NADPH2) | 5 H+ + 3 NADPH + Sulfite → 3 H2O + Hydrogen sulfide + 3 NADP+ | cytosol | 1.8.1.2 | PINHENFL_04513 and PINHENFL_04514 | -
Phosphoadenylyl-sulfate reductase (glutaredoxin) | Glutaredoxin (reduced) + 3'-Phosphoadenylyl sulfate → Glutaredoxin (oxidized) + 2 H+ + Adenosine 3',5'-bisphosphate + Sulfite | cytosol | 1.8.4.8 | PINHENFL_03199 or PINHENFL_04515 or PINHENFL_04903 or (PINHENFL_00811 and PINHENFL_04515) or (PINHENFL_00986 and PINHENFL_04515) or (PINHENFL_03486 and PINHENFL_04515) or (PINHENFL_04515 and PINHENFL_04903) | -
Serine O-acetyltransferase | Acetyl-CoA + L-Serine ⇌ O-Acetyl-L-serine + CoA | cytosol | 2.3.1.30 | PINHENFL_03483 | -
O-acetyl-L-serine sulfhydrylase | O-Acetyl-L-serine + Thiosulfate → Acetate + S-Sulfo-L-cysteine | cytosol | 2.5.1.47 | PINHENFL_04837 | -
S-sulfo-L-cysteine sulfite lyase | 2 Reduced glutathione + S-Sulfo-L-cysteine → L-Cysteine + Oxidized glutathione + H+ + Sulfite | cytosol | - | - | -